H. lacustris strain nies (asaldivar93/haematococcus_lacustris): Alternate Carbon Metabolism
Organism: an organism or community that the file does not name
12 reactions and 11 genes.
The model file names no subsystems; reactions are grouped by the subsystem or pathway that their identifiers have in BiGG, VMH, KEGG or MetaCyc, so a group may be only a fragment of its pathway.

1. galactokinase, EC 2.7.1.6
   ATP + D-Galactose → alpha-D-Galactose 1-phosphate + ADP + H+  (cytoplasm)
   Genes: KAJ9512711.1

2. Ribokinase (ribose), EC 2.7.1.15
   ATP + D-Ribose → ADP + H+ + alpha-D-Ribose 5-phosphate  (cytoplasm)
   Genes: KAJ9526755.1

3. phosphopentomutase, EC 5.4.2, 5.4.2.2, 5.4.2.7
   alpha-D-Ribose 1-phosphate ⇌ alpha-D-Ribose 5-phosphate  (cytoplasm)
   Genes: KAJ9522022.1

4. propanoyl-CoA:NADP+ 2-oxidoreductase, EC 1.3.1.-, 1.3.1.84
   NADP+ + Propanoyl-CoA ⇌ H+ + NADPH + Propenoyl-CoA  (cytoplasm)
   Genes: KAJ9532011.1

5. ribokinase (deoxyribose), EC 2.7.1.15
   Deoxyribose + ATP → 2-Deoxy-D-ribose 5-phosphate + ADP + H+  (cytoplasm)
   Genes: KAJ9526755.1

6. aldehyde dehydrogenase (acetaldehyde, NAD), EC 1.2.1.3, 1.2.1.5
   Acetaldehyde + H2O + NAD+ → Acetate + 2 H+ + NADH  (cytoplasm)
   Genes: KAJ9534870.1

7. myo-Inositol:oxygen oxidoreductase, EC 1.13.99.1
   myo-Inositol + O2 → D-Glucuronate + H+ + H2O  (cytoplasm)
   Genes: KAJ9517798.1

8. alcohol dehydrogenase (glycerol, NAD), EC 1.1.1.21, 1.1.1.72
   D-Glyceraldehyde + H+ + NADH ⇌ Glycerol + NAD+  (cytoplasm)
   Genes: KAJ9509424.1

9. glycerol kinase, EC 2.7.1.30
   ATP + Glycerol → ADP + Glycerol 3-phosphate + H+  (cytoplasm)
   Genes: KAJ9534956.1

10. trehalose-phosphatase, EC 3.1.3.12
   H2O + alpha,alpha'-Trehalose 6-phosphate → Phosphate + Trehalose  (cytoplasm)
   Genes: KAJ9533215.1

11. glycine transaminase, EC 2.6.1.4, 2.6.1.44
   L-Glutamate + Glyoxylate → 2-Oxoglutarate + Glycine  (mitochondrion)
   Genes: KAJ9510139.1

12. D-glucosamine-6-phosphate aminohydrolase (ketol isomerizing), EC 3.5.99.6
   D-Glucosamine 6-phosphate + H2O ⇌ beta-D-Fructose 6-phosphate + Ammonium  (cytoplasm)
   Genes: KAJ9518114.1

Genes: KAJ9512711.1, KAJ9526755.1, KAJ9532011.1, KAJ9534956.1, KAJ9534870.1, KAJ9517798.1, KAJ9509424.1, KAJ9533215.1, KAJ9510139.1, KAJ9518114.1, KAJ9522022.1